ALKALOID SYNTHESIS in an organism or community that the file does not name
Subsystem of iCHO1766 (KontoravdiLab/Bilevel-strain-design), a genome-scale metabolic model of an organism or community that the file does not name. It holds 5 reactions and 7 genes.

1. Carboxylesterase (cocaine) (er), EC 3.1.1.84
   cocaine + H2O → benzoate + ecgonine methyl ester + proton  (endoplasmic reticulum)
   Genes: (100756666) or (100767789)

2. ecgonine methyl esterase (ER), EC 3.1.1.-
   H2O + ecgonine methyl ester → proton + ecgonine + methanol  (endoplasmic reticulum)
   Genes: 100771815

3. Ecgonine isomerase (ER), EC 5.1.-.-
   ecgonine ⇌ pseudoecgonine  (endoplasmic reticulum)

4. Pseudoecgonine CoA transferase (ER)
   proton + Coenzyme A + ATP(4-) + pseudoecgonine → Diphosphate(3-) + AMP(2-) + Pseudoecgonyl-CoA  (endoplasmic reticulum)

5. N-Methylputrescine:oxygen oxidoreductase (deaminating), EC 1.4.3.21, 1.4.3.6
   N-methylputrescinium(2+) + O2 → Ammonium + 1-methylpyrrolinium + Hydrogen peroxide  (cytosol)
   Genes: (100771382) or (100762635) or (100762926) or (100763954)

Genes: 100756666, 100767789, 100771815, 100771382, 100762635, 100762926, 100763954